Exchange/demand reaction in Escherichia coli NE1487
Subsystem of AGORA2 Escherichia coli NE1487, a genome-scale metabolic model of Escherichia coli NE1487, version 2.01. It holds 575 reactions and 119 genes.

1. Demand for ATP, Cytosolic
   ATP + H2O => ADP + H+ + phosphate  (cytosol)

2. DNA replication
   => DNA replication  (cytosol)
   Genes: (BF01_RS02575 or WP_000059116.1) and BF01_RS02055 and unknown gene and BF01_RS17170 and unknown gene and (BF01_RS09810 or WP_001281251.1) and unknown genes and BF01_RS06015 and BF01_RS21585 and (WP_001295576.1 or BF01_RS15265) and unknown gene and BF01_RS06085 and (WP_000833626.1 or WP_000710163.1 or WP_000783684.1 or WP_000918827.1 or BF01_RS05865) and BF01_RS02580 and unknown gene and BF01_RS20835 and BF01_RS01450 and (WP_000290823.1 or BF01_RS32510 or BF01_RS16655 or BF01_RS00750 or WP_000126695.1 or BF01_RS28895) and (WP_000072067.1 or BF01_RS02590) and unknown gene and BF01_RS08965 and BF01_RS23325

3. Protein biosynthesis
   => Protein biosynthesis  (cytosol)
   Genes: BF01_RS04745 and BF01_RS09005 and BF01_RS05290 and BF01_RS04725 and BF01_RS04755 and BF01_RS04750 and BF01_RS04710 and BF01_RS04720 and BF01_RS05285 and BF01_RS03085 and BF01_RS04700 and BF01_RS12925 and (BF01_RS22510 or BF01_RS04800) and BF01_RS05095 and BF01_RS05870 and BF01_RS08045 and BF01_RS01215 and BF01_RS04790 and BF01_RS04760 and BF01_RS04785 and BF01_RS04765 and BF01_RS04485 and BF01_RS24085 and BF01_RS04730 and BF01_RS12935 and BF01_RS12125 and BF01_RS19110 and BF01_RS03080 and BF01_RS05390 and BF01_RS25105 and BF01_RS04740 and BF01_RS04695 and BF01_RS17220 and BF01_RS23305 and unknown gene and BF01_RS13320 and BF01_RS05090 and BF01_RS04825 and BF01_RS25100 and BF01_RS08060 and BF01_RS01210 and (WP_000004459.1 or BF01_RS04855) and BF01_RS01220 and BF01_RS10585 and BF01_RS08500 and BF01_RS24855 and BF01_RS12930 and (BF01_RS22505 or BF01_RS17735 or BF01_RS01445) and BF01_RS20825 and BF01_RS18880 and BF01_RS21300 and BF01_RS02570 and unknown gene and BF01_RS04655 and BF01_RS12175 and BF01_RS03425 and BF01_RS07715 and BF01_RS0125435 and unknown gene and BF01_RS25110 and BF01_RS03430 and BF01_RS04770 and BF01_RS12915 and BF01_RS04705 and BF01_RS04715 and BF01_RS04805 and BF01_RS23400 and BF01_RS04660 and BF01_RS04780 and BF01_RS04815 and unknown gene and BF01_RS04775 and BF01_RS04810 and BF01_RS12920 and BF01_RS0128280 and BF01_RS04735 and BF01_RS00390

4. RNA transcription
   => RNA transcription  (cytosol)
   Genes: BF01_RS01200 and unknown genes and BF01_RS08220 and (BF01_RS05860 or WP_000437371.1) and BF01_RS01205 and BF01_RS05915 and BF01_RS09360 and BF01_RS04820 and BF01_RS08055 and (BF01_RS02565 or WP_000239733.1) and (WP_001031057.1 or BF01_RS05370)

Boundary reactions, cytosol, leaves the system: 4-Hydroxy-benzyl alcohol; 5-deoxyribose; 5-Methylthio-D-ribose; S-Adenosyl-4-methylthio-2-oxobutanoate; glycolaldehyde; Hydroquinone; Sodium; Biotin; 5-Deoxyadenosine; glycine betaine; KDO(2)-lipid IV(A) with laurate; [ThiS protein].

Boundary reactions, cytosol, both ways: 4,5-dihydroxy-2,3-pentanedione; Produced biomass; 5,6-Dimethylbenzimidazole; Sulfur; Thiocarboxy-[ThiS protein].

Boundary reactions, extracellular space, both ways: 1,5-Diaminopentane; 1-hydroxy S-ibuprofen; 1-hydroxy S-ibuprofen-glucuronide; 1-OH-midazolam-glucuronide; 1-OH-midazolam; 2-Dehydro-3-deoxy-D-gluconate; 2-Demethylmenaquinone 8; 2-hydroxy-atorvastatin-acid / ortho-hydroxy-atorvastatin acid; 2-hydroxy-atorvastatin-acyl-glucuronide; 2-hydroxy-atorvastatin-lactone / ortho-hydroxy-atorvastatin lactone; 2-hydroxy-atorvastatin-lactone-glucuronide; 2-hydroxy-S-ibuprofen; 2-hydroxy S-ibuprofen-glucuronide; 2-Oxobutanoate; 2-Hydroxycarbamazepine; 2-Hydroxy Carbamazepine Glucuronide; 2-Hydroxymetronidazole; 2-Hydroxymetronidazole Glucuronide; L-dopa; 3-hydroxy S-ibuprofen; 3-hydroxy S-ibuprofen-glucuronide; 3-methoxy-acetaminophen; 3-Hydroxycarbamazepine; 3-Hydroxy Carbamazepine Glucuronide; 3-Hydroxydesloratadine; 3-Hydroxydesloratadine Glucuronide; 3-Hydroxy N-Desethylamiodarone (3-Hydroxy_MDEA) (M8); 3-Hydroxy N-Desethylamiodarone Glucuronide (3-Hydroxy_MDEA_Glc) (M15); 3-Hydroxymorphinan; 3-Hydroxymorphinan O-Glucuronide; 4-Aminobutanoate; 4-Aminobenzoate; 4-Dehydroxytempol; 4-Dehydroxytempol 1-O-Glucuronide; 4-OH-midazolam-glucuronide; 4-Hydroxydiclofenac; 4-Hydroxydiclofenac Glucuronide; 4-Hydroxybenzyl Ketoprofen; 4-Hydroxybenzyl Ketoprofen Glucuronide; 4-Hydroxy Levamisole (M1); 4-Hydroxy Levamisole Glucuronide; 4-Hydroxymethamphetamine; 4-Hydroxymethamphetamine Glucuronide; 4-Hydroxypropanolol; 4-Hydroxypropranolol Glucuronide; 4-Hydroxytriazolam; 4-Hydroxy Triazolam Glucuronide; 4-Hydroxyvoriconazole; 4-Hydroxyvoriconazole Glucuronide; 4-OH-midazolam; 5-Aminosalicylic Acid (Mesalamine); 5-Fluorouracil; 5-Methyltetrahydrofolate; 5-Hydroxy-Sulfapyridine; 5-Hydroxy-Sulfapyridine-O-Glucuronide; 5-hydroxy-fluvastatin; 5-hydroxy-fluvastatin-glucuronide; 6-beta-OH-gliclazide; 6-beta-OH-gliclazide-glucuronide; 6-hydroxy-fluvastatin; 6-hydroxy-fluvastatin-glucuronide; 7-Aminoclonazepam; 7-beta-OH-gliclazide; 7-beta-OH-gliclazide-glucuronide; 7-Dehydrochenodeoxycholate; 3alpha,12alpha-Dihydroxy-7-oxo-5beta-cholanate; 7-hydroxy-Efavirenz; 7-hydroxy-Efavirenz Glucuronide; 8,14-Dihydroxyefavirenz; 8,14-Dihydroxyefavirenz Glucuronide; 8-hydroxy-Efavirenz; 8-hydroxy-Efavirenz Glucuronide; chenodeoxycholate; L-cysteate(1-); N-Hydroxylated Phenacetin; N-Hydroxylated Phenacetin Glucuronide; R-6-Hydroxywarfarin; R-6-Hydroxywarfarin Glucuronate; R-7-Hydroxywarfarin; R-7-Hydroxy Warfarin Glucuronate; R-8-Hydroxywarfarin; R-8-Hydroxywarfarin Glucuronate; S-4-Hydroxywarfarin; S-4-Hydroxywarfarin Glucuronate; S-6-Hydroxywarfarin; S-6-Hydroxywarfarin Glucuronate; Acetate; N-Acetyl-5-Aminosalicylic Acid; Acetyl 4-Aminobenzoylglycine; Acetyl 4-Aminobenzoylglycine Glucuronide; Acetaldehyde; N-acetyl-D-glucosamine; N-Acetylisoniazid; acetaminophen/ paracetamol; Acetaminophen Glucuronide; Acetaminophen glucuronide; Adenosine; Adenosylcobalamin; 2-Oxoglutarate; D-alanine; L-alanine; L-alanyl-L-aspartate; L-alanyl-L-glutamine; L-alanyl-L-glutamate; L-alanylglycine; L-alanyl-L-histidine; L-alanyl-L-leucine; L-alanyl-L-threonine; Allantoin; 4-Hydroxyalprazolam; 4-Hydroxyalprazolam Glucuronide; Alpha-Hydroxyalprazolam; Alpha-Hydroxyalprazolam Glucuronide; Desmethylalfentanil (AM14); Desmethylalfentanil Glucuronide (AM14 Glucuronide); AM1c (cyclosporine); AM1c-glucuronide (cyclosporine); N-(4-Hydroxyphenyl)Propanamide (AM5); N-(4-Hydroxyphenyl)Propanamide Glucuronide (AM5 Glucuronide); Desmethylnoralfentanil (AM6); Desmethylnoralfentanil Glucuronide (AM6 Glucuronide); Amiodarone; Carboxylamiodarone (M12); Carboxylamiodarone Glucuronide (M19); Amiodarone Glucuronide (M16); 4-Aminobenzoylglycine; 4-Aminobenzoylglycine Glucuronide; Oxidation Product Of M3 M6; Amantadine M6 Glucuronide; 7-Amino Nitrozepam; L-arabinose; Arbutin; L-arginine; L-asparagine; arsenite; arsenate; L-aspartate; atorvastatin-acid; atorvastatin-acyl-glucuronide / G2; atorvastatin-ether-glucuronide -G1; atorvastatin-lactone; atorvastatin-lactone-ether-glucuronide / G3; (Bis-(P-Hydroxyphenyl)-Pyridyl-2-Methane; Bis-(P-Hydroxy-Phenyl)-Pyridyl-2-Methane Glucuronide; BILR 355; BILR M10; BILR M12; BILR M14; BILR M15; BILR M16.

Boundary reactions, extracellular space, both ways: BILR M7; Bosentan; Bosentan Glucuronide; Biotin; butanesulfonate; benzoate; Benzoic Acid Glucuronide; Benzamide; calcium(2+); S-carboxy ibuprofen; S-carboxy ibuprofen glucuronide; Cob(I)alamin; Cob(II)alamin; Carbamazepine; Carbamazepine Glucuronide; Cadmium; CD6168; CD6168 Glucuronide; L-cysteinylglycine; Chloramphenicol; Chloramphenicol 3-Glucuronide; Choline; Cholate; Citrate; Chloride; Celecoxib; Carboxycelecoxib; Carboxycelecoxib Glucuronide; Celecoxib Glucuronide; Clopidogrel Carboxylic Acid; Clopidogrel Acyl-Beta-D-Glucuronide; Carbon dioxide; Co2+; L-Carnitine; cerivastatin-M1; cerivastatin-M23; cytosine; crotonobetaine; Cu2+; cerivastatin-M1-glucuronide; cerivastatin-M23-glucuronide; Cyanate; Cytidine; Clonazepam; Deaminated Amiodarone (M5); Deaminated Amiodarone Glucuronide (M14); 2-deoxyadenosine; Diclofenac; Diclofenac Acyl Glucuronide; deoxycholic acid; Deoxycytidine; Di-N-Desethylamiodarone (DDEA); Di-N-Desethylamiodarone Glucuronide Conjugate (DDEA_Glc); Desmethylastemizole; Desmethylastemozole Glucuronide; Gemcitabine; 2,2-Difluorodeoxyuridine; glycochenodeoxycholate; Deoxyguanosine; 2,3-dihydroxicinnamic acid; 3-(2,3-Dihydroxyphenyl)propanoate; Digoxin; Digoxin 16-Glucuronide; Deoxyinosine; Deleobuvir; Deleobuvir Glucuronide; Dimethylamine; Dimethyl sulfide; Dimethyl sulfoxide; 5-O-Desmethyl Donepezil; 6-O-Desmethyldonepezil; Donepezil Metabolite M11; Donepezil Metabolite M12; Donepezil Metabolite M13; Donepezil Metabolite M14; Donepezil Metabolite M9; Etravarine Dihydroxylated (M4, M5, M6); Etravarine Dihydroxylated Glucuronide; Dihydroxyvoriconazole; Dihydroxyvoriconazole Glucuronide; Dopamine; 2-deoxy-D-ribose; Deoxyuridine; Dextrorphan; Dextrorphan O-Glucuronide; Efavirenz; Efavirenz Glucuronide; Eltrombopag; Eltrombopag Glucuronide (M2); Eltrombopag M3 (Glucuronide Conjugate); Eltrombopag M4 (Glucuronide Conjugate); Estradiol c; 17beta-estradiol 3-glucosiduronic acid; Estriol c; 16-Glucuronide-estriol; Estrone cytosol; estrone 3-glucosiduronic acid; Ethanolamine; ethanesulfonate; Ethanol; Ezetimibe; Ezetimibe Glucuronide; formaldehyde; 5-Fluorocytosine; Fe2+; Fe3+; Ferrichrome; Folate; Formate; D-Fructose; D-Fructuronate; L-Fucose 1-phosphate; Fumarate; fluvastatin; fluvstatin-glucuronide; des-isopropyl-dihydro-fluvastatin-tetranor; des-isopropyl-dihydro-fluvastatin-tetranor-glucuronide; D-Glucose 6-phosphate; D-Galactose; D-Galactarate; D-Galactonate; galactitol; D-Galacturonate; D-Glucosamine; gamma-butyrobetaine; glycocholate; glucuronide-conjugate of 3-methoxy-acetaminophen; D-glucose; D-gluconate; D-glucarate(2-); D-glucuronate; L-glutamine; Galantamine; Galantamine Glucuronide; L-glutamate; Glycine; Glycyl-L-asparagine; Glycyl-L-aspartate; glycine betaine; Glycerol; Glycerol 3-phosphate; Gly-Cys; Glycyl-L-glutamine; Glycyl-L-glutamate; Glycylleucine; Glycyl-L-methionine; Glycylphenylalanine; Glycylproline; Glycyl-L-tyrosine; Gemfibrozil.

Boundary reactions, extracellular space, both ways: Gemfibrozil 1-O-Beta-Glucuronide; Gemfibrozil M1 (4-Ring Hydroxylated Metabolite); Gemfibrozil M2 (Benzyl Alcohol Metabolite); Gemfibrozil M3 (Benzoic Acid Metabolite); M3 Glucuronide; M2 Glucuronide; M1 Glucuronide; Guanosine; glucuronide-thiomethyl-acetaminophen conjugate; proton; Hydrogen; Water; Hexadecanoate (n-C16:0); hexanesulfonate; Hg2+; L-histidine; Hesperetin; Hesperetin 3,7-Diglucuronide; Hesperetin 3-O-Glucuronide (Aglycone Of Hesperidin); Hesperetin 3-O-Sulfate; Hesperetin 3-O-Glucuronide 7-Sulfate; Hesperetin 7-O-Glucuronide (Aglycone Of Hesperidin); Hesperetin 7-O-Sulfate; Hesperetin 7-O-Glucuronide 3-Sulfate; Hypoxanthine; ibuprofen-S; ibuprofen acyl glucuronide; L-Idonate; L-isoleucine; Indomethacin; Indomethacin Glucuronide; indole-3-acetate; Indole; Inosine; Indinavir; Indanyl Glucuronide M1; Isethionic acid; Isoniazid; Isosorbide 5-Mononitrate; Isosorbide 5-Mononitrate 2-Beta-D-Glucuronide; potassium; Ketoprofen (2-(3-Benzoylphenyl)Propionic Acid); Ketoprofen Glucuronide; D-lactate; L-lactate; Lactulose; Lactose; L-leucine; Losartan-E3174/ losartan-M6; Losartan; Losartan-N1-glucuronide; Losartan-M4 (glucuronide derivative); Losartan-N2-glucuronide / Losartan-M7; L-lysine; L-malate; Maltose; Maltohexaose; maltotriose; D-Mannose; D-Mannose 6-phosphate; mannotriose (beta-1,4); Midazolam; Midazolam Glucuronide; Midazolam-Glucuronide; Melibiose; methanol; D-Methionine; L-methionine; L-methionyl-L-alanine; L-methionine-R-sulfoxide; L-Methionine Sulfoxide; magnesium; Misonidazole; Misonidazole Glucuronide; Mn2+; D-Mannitol; 3-(n-Morpholino)Propanesulfonic Acid; Menaquinone 7; Menaquinone 8; Morphine; Morphine 3-Glucuronide; Morphine 6-Glucuronide; methanesulfonate; Metronidazole; Metronidazole Beta-D-Glucuronide; Sodium; Nicotinate; Nicotinamide; Nitrosochloramphenicol; Ammonium; NMN; Nitrite; Nitrate; Nisoldipine (M5); Nisoldipine (M5) Glucuronide; Norverapamil; Norverapamil Glucuronide; Nitrazepam, Benzalin, Neozepam; O2; octadecanoate (n-C18:0); O-Desmethylepigalantamine; O-Desmethylepigalantamine Glucuronide; O-Desmethylgalantamine; O-Desmethylgalantamine Glucuronide; Etravarine Monohydroxylated (M1, M2, M3); Etravarine Monohydroxylated Glucuronide (M7); P-Hydroxyphenobarbital; Phenobarbital O-Glucuronide; Ornithine; oxalate(2-); phenylacetate; Lead; p-Cresol; L-phenylalanine; Protoheme; p-hydroxyphenylpropionic acid; 3-(3-Hydroxyphenyl)Propionate Glucuronide; Phenacetin Glucuronide; hydrogenphosphate; Pimelate; (R)-Pantothenate; Propionate; Diphosphate; Phenylpropanoate; L-proline; Probenecid; Probenecid Acyl Beta-D-Glucuronide; Prontosil; Prontosil Glucuronide; Propranolol; Propranolol Glucuronide; Paroxetine Mi; Paroxetine Mii; Paroxetine Mii Glucuronide; Paroxetine Mi Glucuronide; Putrescine; pitavastatin; pitavastatin-glucuronide; pravastatin; pravastatin glucuronide; Pyridoxamine; Pyridoxal; Pyridoxine; R406; Lactam N-Glucuronide Of R406; R529; Glucuronide R529; R788 (Fostamatinib); Regorafenib; regorafenib-N-ß-glucuronide.

Boundary reactions, extracellular space, both ways: Repaglinide; Repaglinide Acyl-Beta-D-Glucuronide; D-ribose; Riboflavin; SKF 104557 (N-Despropyl Ropinirole); SKF 104557 Carbamyl Glucuronide; SKF 96990; SKF 96990 Glucuronide; Hydroxy Ropinirole; SKF 89124 Glucuronide; rosuvastatin; rosuvastatin-glucuronide; Salicin; Sb-611855 (Intermediate Of M3); Sb_Y (Intermediate Of M4); D-glucitol; SCH 488128; SCH 57871; SCH 57871 Glucuronide; selenate; selenite; D-serine; L-serine; Nw 1689 (N-Dealkylated Safinamide); Nw 1689 Acyl Glucuronide; Sulfathiazole; Sulfathiazole Glucuronide; Siroheme; simvastatin-acyl-glucuronide; 2-Sulfamoylacetylphenol; 2-Sulfamoylacetylphenol Glucuronide; simvastatin dihydroxy acid form; SN-38; SN38 glucuronide; sulfate; Spermidine; Sulfinpyrazone; Sulfinpyrazone Glucuronide; Sulfinpyrazone Sulfone; Sulfinpyrazone Sulfone Glucuronide; Sitagliptin; Sitagliptin M3 (Ether Glucuronide Conjugate Of A Hydroxylated Derivative); Sitagliptin M4 (N-Carbomyl Glucuronide Conjugate); Succinate; Sucrose; sulfoacetate; D-Tagaturonate; N-(2-Methyl-3-Chlorophenyl)-Anthranilic Acid; Taurine; taurocholate; taurochenodeoxycholate; Taurodeoxycholic acid; Troglitazone; Troglitazone Glucuronide; 5,6,7,8-Tetrahydrofolate; Thiamin; L-threonine; thiomethyl-sulphoxide-conjugate-acetaminophen; Thymidine; Tolfenamic Acid; Tolfenamic Acid 1A; Tolfenamic Acid 1B; Tolfenamic Acid 1X; Tolfenamic Acid 2; Tolfenamic Acid 2A; Tolfenamic Acid 3; Tolfenamic Acid 4; N-(2-Hydroxymethyl-3-Chlorophenyl)-Anthranilic Acid; N-(2-Hydroxymethyl-3-Chloro-4-Hydroxyphenyl)-Anthranilic Acid; N-(2-Formyl-3-Chlorophenyl) Anthranilic Acid; N-(2-Methyl-3- Chloro-4-Hydroxyphenyl)-Anthranilic Acid; Tolfenamic Acid M4A; N-(2-Methyl-3-Chloro-5-Hydroxyphenyl)-Anthranilic Acid; Tolfenamic Acid M5A; Tolfenamic Acid M5B; N-(2-Carboxy-3-Chlorophenyl)-Anthranilic Acid; N-(2-Methyl-3-Chloro-4-Metoxyphenyl)-Anthranilic Acid; Telmisartan; Telmisartan Glucuronide; trimethylamine; thiomethyl-conjugate-acetaminophen; Trimethylamine N-oxide; Tolcapone; Tolcapone N-Acetyl Amino Metabolite; Tolcapone N-Acetyl Amino Glucuronide; Tolcapone Amine Derivative; Tolcapone Amine Glucuronide; Tolcapone 3-Beta-D-Glucuronide; Tempol 1-O-Glucuronide And 4-O-Glucoside; Tempol 4-O-Glucoside; Tempol 4-O-Glucuronide; Tempol Hydroxylamine; Trehalose; L-tryptophan; thiomethyl-sulphoxide-acetaminophen-glucuronide; thiosulfate(2-); tetradecanoate (n-C14:0); L-tyrosine; uracil; Uridine; L-valine; Xanthine; aldehydo-D-xylose; Zinc.